bin26.fa_assembly.RAST.mdl (vicru93/Community-scale-metabolic-modelling-in-AD): Citrate cycle (TCA cycle)
Organism: an organism or community that the file does not name
6 reactions and 7 genes.
The model file names no subsystems; reactions are grouped by the subsystem or pathway that their identifiers have in BiGG, VMH, KEGG or MetaCyc, so a group may be only a fragment of its pathway.

- ATP + Pyruvate + H2CO3 <=> ADP + Phosphate + Oxaloacetate + H+ in the cytosol. Pyruvate:carbon-dioxide ligase (ADP-forming) (EC 6.4.1.1), encoded by bin26.fa_assembly.RAST.CDS.77 and bin26.fa_assembly.RAST.CDS.77_mRNA.
- H2O + Acetyl-CoA + Oxaloacetate => CoA + H+ + Citrate in the cytosol. acetyl-CoA:oxaloacetate C-acetyltransferase (thioester-hydrolysing) (EC 2.3.3.3, 2.3.3.16, 2.3.3.1, 4.1.3.7), encoded by bin26.fa_assembly.RAST.CDS.955 and bin26.fa_assembly.RAST.CDS.955_mRNA.
- NADP + Isocitrate <=> NADPH + H+ + Oxalosuccinate in the cytosol. Isocitrate:NADP+ oxidoreductase (decarboxylating) (EC 1.1.1.42), encoded by bin26.fa_assembly.RAST.CDS.88_mRNA and bin26.fa_assembly.RAST.CDS.88.
- H+ + Oxalosuccinate => CO2 + 2-Oxoglutarate in the cytosol. oxalosuccinate carboxy-lyase (2-oxoglutarate-forming) (EC 4.1.1.-, 1.1.1.42), encoded by bin26.fa_assembly.RAST.CDS.88_mRNA and bin26.fa_assembly.RAST.CDS.88.
- CoA + 2-Oxoglutarate + 2 Oxidizedferredoxin => CO2 + H+ + Succinyl-CoA + 2 Reducedferredoxin in the cytosol. 2-oxoglutarate:ferredoxin oxidoreductase (decarboxylating) (EC 1.2.7.3), encoded by bin26.fa_assembly.RAST.CDS.1622.
- ATP + CoA + Succinate => ADP + Phosphate + Succinyl-CoA in the cytosol. Succinate:CoA ligase (ADP-forming) (EC 6.2.1.5), no gene assigned.

Genes: bin26.fa_assembly.RAST.CDS.88_mRNA, bin26.fa_assembly.RAST.CDS.88, bin26.fa_assembly.RAST.CDS.77, bin26.fa_assembly.RAST.CDS.77_mRNA, bin26.fa_assembly.RAST.CDS.955, bin26.fa_assembly.RAST.CDS.955_mRNA, bin26.fa_assembly.RAST.CDS.1622